One subsystem of AGORA2 Clostridioides difficile 630, a genome-scale metabolic model of Clostridioides difficile 630, version 2.01: 15 reactions and 30 genes.

1. 3, 4-Dihydroxyphenylethyleneglycol:NAD+ Oxidoreductase, EC 1.1.1.1
   3,4-Dihydroxymandelaldehyde + proton + Nicotinamide adenine dinucleotide - reduced <-> 3,4-Dihydroxyphenylethyleneglycol + Nicotinamide adenine dinucleotide  (cytosol)
   Genes: WP_003435962.1 or CDIF630_RS02285 or CDIF630_RS16990 or WP_011861825.1 or CDIF630_RS16495 or CDIF630_RS16295 or CDIF630_RS12995 or WP_011861386.1
   Rhea 31150; KEGG R04880; MetaNetX MNXR94833

2. Arogenate dehydrogenase (NAD+), EC 1.3.1.43
   L-Arogenate + Nicotinamide adenine dinucleotide <-> Carbon dioxide + Nicotinamide adenine dinucleotide - reduced + L-tyrosine  (cytosol)
   Genes: 272563.8.1930_24.peg
   MetaNetX MNXR7251

3. 2-iminoacetate synthase
   S-Adenosyl-L-methionine + Nicotinamide adenine dinucleotide phosphate - reduced + L-tyrosine <-> 5-Deoxyadenosine + proton + Iminoglycine + L-methionine + Nicotinamide adenine dinucleotide phosphate + p-Cresol  (cytosol)
   Genes: 272563.8.1784.peg

4. Tyrosine Transaminase, EC 2.6.1.1, 2.6.1.5, 2.6.1.57, 2.6.1.9
   2-Oxoglutarate + L-tyrosine <-> 3-(4-hydroxyphenyl)pyruvate + L-glutamate  (cytosol)
   Genes: 272563.8.1124_21.peg or 272563.8.122_21.peg or 272563.8.1625_20.peg or 272563.8.2499_16_21.peg or 272563.8.2499_16_21.peg or 272563.8.2606_21.peg or 272563.8.2624_20.peg or 272563.8.2955_21_16.peg or 272563.8.2955_21_16.peg or 272563.8.3606_21.peg
   KEGG R00734; MetaNetX MNXR105000

5. 4-hydroxyphenylpyruvate decarboxylase
   3-(4-hydroxyphenyl)pyruvate + proton -> (4-hydroxyphenyl)acetaldehyde + Carbon dioxide  (cytosol)

6. 4-Hydroxyphenylacetaldehyde:NADP+ Oxidoreductase, EC 1.2.1.5
   (4-hydroxyphenyl)acetaldehyde + Water + Nicotinamide adenine dinucleotide phosphate <-> 4-hydroxyphenylacetate + 2 proton + Nicotinamide adenine dinucleotide phosphate - reduced  (cytosol)

7. 4-hydroxyphenylacetate decarboxylase, EC 4.1.1.83
   4-hydroxyphenylacetate -> Carbon dioxide + p-Cresol  (cytosol)
   Genes: 272563.8.170_39.peg or 272563.8.171_40.peg

8. phenylacetate-CoA ligase (hydroxyphenylacetate), EC 6.2.1.-
   4-hydroxyphenylacetate + ATP + Coenzyme A <-> AMP + 4-Hydroxyphenylacetyl-CoA + Diphosphate  (cytosol)

9. indolepyruvate ferredoxin oxidoreductase (hydroxyphenylpyvurate), EC 1.2.7.8
   3-(4-hydroxyphenyl)pyruvate + Coenzyme A + Oxidized ferredoxin + proton <-> Carbon dioxide + Reduced ferredoxin + 4-Hydroxyphenylacetyl-CoA  (cytosol)

10. 3-Maleylpyruvate cis-trans-isomerase
   Maleylpyruvate <-> 3-Fumarylpyruvate  (cytosol)
   Genes: KNZ77_RS02260 or KNZ77_RS07645 or KNZ77_RS06590

11. prephenate dehydrogenase, EC 1.3.1.12
   Nicotinamide adenine dinucleotide + Prephenate -> 3-(4-hydroxyphenyl)pyruvate + Carbon dioxide + Nicotinamide adenine dinucleotide - reduced  (cytosol)
   Genes: 272563.8.1930_24.peg
   MetaNetX MNXR4402

12. PrephenateNADP+ oxidoreductase(decarboxylating), EC 1.3.1.13
   Nicotinamide adenine dinucleotide phosphate + Prephenate -> 3-(4-hydroxyphenyl)pyruvate + Carbon dioxide + Nicotinamide adenine dinucleotide phosphate - reduced  (cytosol)
   Genes: CDIF630_RS10240
   MetaNetX MNXR4403

13. ATP:[protein]-L-tyrosine O-phosphotransferase (receptor-type)
   ATP + proton + Protein tyrosine <-> Protein Tyrosine Phosphate + ADP  (cytosol)
   Genes: KNZ77_RS00050 or WP_011861061.1

14. Catechol O-Methyltransferase, EC 2.1.1.6
   S-Adenosyl-L-methionine + Tyramine -> N-methyltyraminium + S-Adenosyl-L-homocysteine + proton  (cytosol)
   Genes: CDIF630_RS18760
   MetaNetX MNXR7608

15. Aldehyde Oxidase Tyrosine Metabolism, EC 1.2.3.1
   2,5-dihydroxybenzoate + Hydrogen peroxide + proton <-> Gentisate aldehyde + Water + O2  (cytosol)
   Genes: WP_011861447.1 or WP_011861444.1 or WP_009897245.1

Subsystem: Tyrosine metabolism